# Cardiolipin Biosynthesis CL(i-13:0/a-25:0/i-24:0/18:2(9Z,11Z)) (SMP0056867, PW057788)

Organism: Homo sapiens
Category: Disease

## Description
Cardiolipin (CL) is an important component of the inner mitochondrial membrane where it constitutes about 20% of the total lipid composition. It is essential for the optimal function of numerous enzymes that are involved in mitochondrial energy metabolism. (Wikipedia) Cardiolipin biosynthesis occurs mainly in the mitochondria, but there also exists an alternative synthesis route for CDP-diacylglycerol that takes place in the endoplasmic reticulum. This second route may supplement this pathway. All membrane-localized enzymes are coloured dark green in the image. First, dihydroxyacetone phosphate (or glycerone phosphate) from glycolysis is used by the cytosolic enzyme glycerol-3-phosphate dehydrogenase [NAD(+)] to synthesize sn-glycerol 3-phosphate. Second, the mitochondrial outer membrane enzyme glycerol-3-phosphate acyltransferase esterifies an acyl-group to the sn-1 position of sn-glycerol 3-phosphate to form 1-acyl-sn-glycerol 3-phosphate (lysophosphatidic acid or LPA). Third, the enzyme 1-acyl-sn-glycerol-3-phosphate acyltransferase converts LPA into phosphatidic acid (PA or 1,2-diacyl-sn-glycerol 3-phosphate) by esterifying an acyl-group to the sn-2 position of the glycerol backbone. PA is then transferred to the inner mitochondrial membrane to continue cardiolipin synthesis. Fourth, magnesium-dependent phosphatidate cytidylyltransferase catalyzes the conversion of PA into CDP-diacylglycerol. Fifth, CDP-diacylglycerol--glycerol-3-phosphate 3-phosphatidyltransferase synthesizes phosphatidylglycerophosphate (PGP). Sixth, phosphatidylglycerophosphatase and protein-tyrosine phosphatase dephosphorylates PGP to form phosphatidylglycerol (PG). Last, cardiolipin synthase catalyzes the synthesis of cardiolipin by transferring a phosphatidyl group from a second CDP-diacylglycerol to PG. It requires a divalent metal cation cofactor. Newly synthesized cardiolipins undergo remodeling, a process carried out by the enzyme tafazzin. A mutated tafazzin gene disrupts this post-synthetic remodeling and causes Barth syndrome (BTHS), an X-linked human disease (PMID: 16973164). BTHS patients seem to lack acyl specificity and consequently, many potential cardiolipin species can exist (PMID: 16226238).

## Steps
1. NADH + Dihydroxyacetone phosphate + Hydrogen Ion => NAD + Glycerol 3-phosphate; enzyme: Glycerol-3-phosphate dehydrogenase [NAD(+)], cytoplasmic (GPD1)
2. Isotridecanoyl-CoA + Glycerol 3-phosphate => Coenzyme A + LPA(i-13:0/0:0); enzyme: Glycerol-3-phosphate acyltransferase 1, mitochondrial (GPAM)
3. LPA(i-13:0/0:0) + Anteisopentacosanoyl-CoA => Coenzyme A + PA(i-13:0/a-25:0); enzyme: 1-acyl-sn-glycerol-3-phosphate acyltransferase epsilon (AGPAT5)
4. Cytidine triphosphate + PA(i-13:0/a-25:0) => CDP-DG(i-13:0/a-25:0) + Pyrophosphate; enzyme: Phosphatidate cytidylyltransferase 2 (CDS2); EC 2.7.7.41
5. CDP-DG(i-13:0/a-25:0) + Glycerol 3-phosphate => Cytidine monophosphate + PGP(i-13:0/a-25:0); enzyme: CDP-diacylglycerol--glycerol-3-phosphate 3-phosphatidyltransferase, mitochondrial (PGS1); EC 2.7.8.5
6. Water + PGP(i-13:0/a-25:0) => PG(i-13:0/a-25:0) + Phosphate; enzyme: Phosphatidylglycerophosphatase and protein-tyrosine phosphatase 1 (PTPMT1)
7. CDP-DG(i-24:0/18:2(9Z,11Z)) + PG(i-13:0/a-25:0) => Cytidine monophosphate + CL(i-13:0/a-25:0/i-24:0/18:2(9Z,11Z)); enzyme: Cardiolipin synthase (CRLS1)

## Linked pathways
Glycolysis via Dihydroxyacetone phosphate

## Proteins
Phosphatidate cytidylyltransferase 2 (CDS2, O95674); Cardiolipin synthase (CRLS1, Q9UJA2); CDP-diacylglycerol--glycerol-3-phosphate 3-phosphatidyltransferase, mitochondrial (PGS1, Q32NB8); Glycerol-3-phosphate acyltransferase 1, mitochondrial (GPAM, Q9HCL2); Glycerol-3-phosphate dehydrogenase [NAD(+)], cytoplasmic (GPD1, P21695); Phosphatidylglycerophosphatase and protein-tyrosine phosphatase 1 (PTPMT1, Q8WUK0); 1-acyl-sn-glycerol-3-phosphate acyltransferase epsilon (AGPAT5, Q9NUQ2)

## Metabolites
Anteisopentacosanoyl-CoA; CDP-DG(i-13:0/a-25:0); CDP-DG(i-24:0/18:2(9Z,11Z)); CL(i-13:0/a-25:0/i-24:0/18:2(9Z,11Z)); Coenzyme A; Cytidine monophosphate; Cytidine triphosphate; Dihydroxyacetone phosphate; Glycerol 3-phosphate; Hydrogen Ion; Isotridecanoyl-CoA; LPA(i-13:0/0:0); NAD; NADH; PA(i-13:0/a-25:0); PG(i-13:0/a-25:0); PGP(i-13:0/a-25:0); Phosphate; Pyrophosphate; Water

## References
PMID 16678169, PMID 21173190, PMID 22409430, PMID 18238778, PMID 16460752, PMID 24549054, PMID 7772607, PMID 14702039, PMID 17974005